EMBL GEMs Oceanobacillus picturae S1: Pyruvate metabolism
Organism: Oceanobacillus picturae S1
8 reactions and 7 genes.
The model file names no subsystems; reactions are grouped by the subsystem or pathway that their identifiers have in BiGG, VMH, KEGG or MetaCyc, so a group may be only a fragment of its pathway.

1. Acetate kinase (ACKr), EC 2.7.2.15
   Acetate + ATP <-> Acetyl phosphate + ADP  (cytosol)
   Genes: WP_036572085.1

2. Phosphotransacetylase (PTAr), EC 2.3.1.8
   Acetyl-CoA + Phosphate <-> Acetyl phosphate + CoA  (cytosol)
   Genes: WP_036578546.1

3. Acetyl-CoA synthetase (ACS), EC 6.2.1.1
   Acetate + ATP + CoA -> Acetyl-CoA + AMP + Diphosphate  (cytosol)
   Genes: WP_036577029.1 or WP_036578151.1 or (WP_036577441.1 and WP_036578151.1)

4. Lactate racemase (LacR), EC 5.1.2.1
   L-Lactate <-> D-Lactate  (cytosol)

5. D-Lactaldehyde NAD+ oxidoreductase (glutathione-formylating) (LALDO)
   Reduced glutathione + D-Lactaldehyde + NAD+ <-> H+ + (R)-S-Lactoylglutathione + NADH  (cytosol)

6. Oxaloacetate decarboxylase (OAADC), EC 4.1.1.3
   H+ + Oxaloacetate -> CO2 + Pyruvate  (cytosol)
   Genes: WP_036572917.1

7. Alcohol dehydrogenase  reverse rxn  acetaldehyde   ethanol (ALCD2ir), EC 1.1.1.71
   Acetaldehyde + H+ + NADH -> Ethanol + NAD+  (cytosol)
   Genes: WP_036573450.1

8. Alcohol dehydrogenase (ethanol) (ALCD2x), EC 1.1.1.71
   Ethanol + NAD+ <-> Acetaldehyde + H+ + NADH  (cytosol)
   Genes: WP_036573450.1